Exchange and demand reactions in Neisseria subflava
Subsystem of 28449.59 (emmamglass/Bacterial_Pathogens_GENRE_Database), a genome-scale metabolic model of Neisseria subflava. It holds 43 reactions.

Boundary reactions, extracellular, both ways: Ca2+; Na+; Manganese(IV) oxide; K+; Tetrathionate; Mg; TPP; Squalene 2,3-oxide; Dethiobiotin; Mn2+; L-Histidine; Episterol; Co3+; hexacosanoate; methymenaquinol 7; H+; H2O; Phosphate; L-Alanine; L-Arginine; L-Asparagine; L-Aspartate; L-Cysteine; L-Glutamine; L-Glutamate; Glycine; L-Isoleucine; L-Leucine; L-Lysine; L-Methionine; L-Phenylalanine; L-Proline; L-Serine; L-Threonine; L-Tryptophan; L-Tyrosine; L-Valine; D-Glucose; Co2+; Fe2+; Cl-; O2.

Boundary reactions, cytosol, leaves the system: Biomass.